One subsystem of testTissueModel (opencobra/cobratoolbox), a genome-scale metabolic model of Homo sapiens: 9 reactions and 4 genes.

1. hypothetical enyme, EC 3.1.3.74
   H2O + Pyridoxamine 5'-phosphate -> Phosphate + Pyridoxamine  (cytosol)
   Genes: PDXP

2. pyridoxamine kinase, EC 2.7.1.35
   ATP + Pyridoxamine -> ADP + H+ + Pyridoxamine 5'-phosphate  (cytosol)
   Genes: PDXK

3. pyridoxamine 5'-phosphate oxidase, EC 1.4.3.5
   H2O + O2 + Pyridoxamine 5'-phosphate <-> Hydrogen peroxide + Ammonium + Pyridoxal 5'-phosphate  (cytosol)
   Genes: PNPO

4. pyridoxine 5'-phosphate oxidase, EC 1.4.3.5
   O2 + Pyridoxine 5'-phosphate <-> Hydrogen peroxide + Pyridoxal 5'-phosphate  (cytosol)
   Genes: PNPO

5. Pyridoxal 5-phosphate phosphatase, EC 3.1.3.74
   H2O + Pyridoxal 5'-phosphate -> Phosphate + Pyridoxal  (cytosol)
   Genes: PDXP

6. pyridoxal dehydrogenase, EC 1.2.3.1
   H2O + O2 + Pyridoxal -> 4-Pyridoxate + Hydrogen peroxide  (cytosol)
   Genes: AOX1

7. pyridoxal kinase, EC 2.7.1.35
   ATP + Pyridoxal -> ADP + H+ + Pyridoxal 5'-phosphate  (cytosol)
   Genes: PDXK

8. Pyridoxine 5-phosphate phosphatase, EC 3.1.3.74
   H2O + Pyridoxine 5'-phosphate -> Phosphate + Pyridoxine  (cytosol)
   Genes: PDXP

9. pyridoxine kinase, EC 2.7.1.35
   ATP + Pyridoxine -> ADP + H+ + Pyridoxine 5'-phosphate  (cytosol)
   Genes: PDXK
   Note: NCD
JLR-Pyridoxine, pyridoxamine and various derivatives can also act as acceptors

Genes: PDXP, PNPO, PDXK, AOX1

Subsystem: Vitamin B6 Metabolism